One subsystem of Model Exported from COBRA Toolbox (emilpaulitz/PCM), a genome-scale metabolic model of an organism or community that the file does not name: 10 reactions and 5 genes.

1. 4-hydroxyphenylpyruvate:oxygen oxidoreductase (hydroxylating,decarboxylating); 1.13.11.27
   O2, oxygen + 3-(4-Hydroxyphenyl)pyruvate → Homogentisate + CO2, carbon dioxide  (chloroplast)
   Genes: At1g06570

2. phytyl-diphosphate:homogentisate phytyltransferase (decarboxylating)
   Homogentisate + [PR010401] Phytyl_diphosphate → Diphosphate, Pyrophosphate + 2-Methyl-6-phytylquinol + CO2, carbon dioxide  (chloroplast)
   Genes: ATZin9_2G20150
   Note: Imported from aragem model, gpr from Uniprot

3. S-adenosyl-L-methionine:2-methyl-6-phytyl-1,4-benzoquinol C3-methyltransferase
   2-Methyl-6-phytylquinol + S-Adenosylmethionine → H+, proton + 2,3-Dimethyl-5-phytylquinol + Adenosylhomocysteine  (chloroplast)
   Genes: ATZin9_3G58090

4. S-adenosyl-L-methionine:2-methyl-6-phytyl-1,4-benzoquinol C3-methyltransferase (reversible)
   H+, proton + 2,3-Dimethyl-5-phytylquinol + Adenosylhomocysteine → 2-Methyl-6-phytylquinol + S-Adenosylmethionine  (chloroplast)
   Genes: ATZin9_3G58090

5. delta-tocopherol lyase (decyclizing)
   2-Methyl-6-phytylquinol → delta-Tocopherol  (chloroplast)
   Genes: ATZin9_4G40160

6. delta-tocopherol lyase (decyclizing) (reversible)
   delta-Tocopherol → 2-Methyl-6-phytylquinol  (chloroplast)
   Genes: ATZin9_4G40160

7. S-adenosyl-L-methionine:delta-tocopherol 5-O-methyltransferase
   delta-Tocopherol + S-Adenosylmethionine → H+, proton + beta-Tocopherol + Adenosylhomocysteine  (chloroplast)
   Genes: ATZin9_1G57460
   Note: Imported from aragem model, gpr from Uniprot

8. S-adenosyl-L-methionine:gamma-tocopherol 5-O-methyltransferase
   gamma-Tocopherol + S-Adenosylmethionine → H+, proton + alpha-Tocopherol + Adenosylhomocysteine  (chloroplast)
   Genes: ATZin9_1G57460
   Note: Imported from aragem model, gpr from Uniprot

9. gamma-tocopherol lyase (decyclizing)
   2,3-Dimethyl-5-phytylquinol → gamma-Tocopherol  (chloroplast)
   Genes: ATZin9_4G40160

10. gamma-tocopherol lyase (decyclizing) (reversible)
   gamma-Tocopherol → 2,3-Dimethyl-5-phytylquinol  (chloroplast)
   Genes: ATZin9_4G40160

Subsystem: MetaCyc:vitamin E biosynthesis (tocopherols)